Lactobacillus koreensis JCM 16448 (Tjmoutinho/Lactobacillus): Terpenoid backbone biosynthesis
Organism: Levilactobacillus koreensis JCM 16448
9 reactions and 9 genes.
The model file names no subsystems; reactions are grouped by the subsystem or pathway that their identifiers have in BiGG, VMH, KEGG or MetaCyc, so a group may be only a fragment of its pathway.

1. ATP:(R)-mevalonate 5-phosphotransferase, EC 2.7.1.36
   ATP + Mevalonic acid ⇌ ADP + H+ + 5-phosphomevalonate  (cytosol)
   Genes: 1423819_._3_._peg_._1100 or 1423819_._3_._peg_._1042

2. ATP:(R)-5-phosphomevalonate phosphotransferase, EC 2.7.4.2
   ATP + H+ + 5-phosphomevalonate ⇌ ADP + 5-diphosphomevalonate  (cytosol)
   Genes: 1423819_._3_._peg_._1098

3. ATP:(R)-5-diphosphomevalonate carboxy-lyase (adding ATP; isopentenyl-diphosphate-forming), EC 4.1.1.33
   ATP + 5-diphosphomevalonate → ADP + Phosphate + CO2 + Isopentenyldiphosphate  (cytosol)
   Genes: 1423819_._3_._peg_._1099

4. trans,trans-Farnesyl-diphosphate:isopentenyl-diphosphate farnesyltranstransferase, EC 2.5.1.29
   Isopentenyldiphosphate + Farnesyldiphosphate → PPi + H+ + Geranylgeranyl diphosphate  (cytosol)
   Genes: 1423819_._3_._peg_._2772

5. Isopentenyl-diphosphate delta3-delta2-isomerase, EC 5.3.3.2
   Isopentenyldiphosphate ⇌ DMAPP  (cytosol)
   Genes: 1423819_._3_._peg_._1097

6. Dimethylallyl-diphosphate:isopentenyl-diphosphate, EC 2.5.1.1
   Isopentenyldiphosphate + DMAPP → PPi + H+ + Geranyldiphosphate  (cytosol)
   Genes: 1423819_._3_._peg_._91

7. Geranyl-diphosphate:isopentenyl-diphosphate geranyltrans-transferase, EC 2.5.1.10
   Isopentenyldiphosphate + Geranyldiphosphate → PPi + H+ + Farnesyldiphosphate  (cytosol)
   Genes: 1423819_._3_._peg_._91 or 1423819_._3_._peg_._91

8. Undecaprenyl diphosphate synthase, EC 2.5.1.31
   8 Isopentenyldiphosphate + Farnesyldiphosphate ⇌ 8 PPi + 8 H+ + Bactoprenyl diphosphate  (cytosol)
   Genes: 1423819_._3_._peg_._2369

9. (R)-Mevalonate:NAD+ oxidoreductase (CoA-acetylating), EC 1.1.1.88
   2 NAD + CoA + Mevalonic acid ⇌ 2 NADH + 2 H+ + HMG-CoA  (cytosol)
   Genes: 1423819_._3_._peg_._1702